A KEGG organism pathway
Organism: Aspergillus fumigatus (Eukaryotes > Fungi > Ascomycetes > Eurotiomycetes) (part 3 of 11)
Projected from a reference pathway through KEGG orthologs, so not all of it need apply to this organism.

Reaction sequence 20
2. Acetoacetyl-CoA + Acetyl-CoA <=> (S)-3-Hydroxy-3-methylglutaryl-CoA. (S)-3-Hydroxy-3-methylglutaryl-CoA + CoA <=> Acetyl-CoA + H2O + Acetoacetyl-CoA (R01978, EC 2.3.3.10). Catalysed by hydroxymethylglutaryl-CoA synthase: AFUA_3G10660, AFUA_8G07210.
3. (S)-3-Hydroxy-3-methylglutaryl-CoA <=> (R)-Mevalonate. (R)-Mevalonate + CoA + 2 NADP+ <=> (S)-3-Hydroxy-3-methylglutaryl-CoA + 2 NADPH + 2 H+ (R02082, EC 1.1.1.34). Catalysed by hydroxymethylglutaryl-CoA reductase (NADPH): AFUA_1G11230, AFUA_2G03700.
4. (R)-Mevalonate <=> (R)-5-Phosphomevalonate. ATP + (R)-Mevalonate <=> ADP + (R)-5-Phosphomevalonate (R02245, EC 2.7.1.36). Catalysed by mevalonate kinase: AFUA_4G07780.
5. (R)-5-Phosphomevalonate <=> (R)-5-Diphosphomevalonate. ATP + (R)-5-Phosphomevalonate <=> ADP + (R)-5-Diphosphomevalonate (R03245, EC 2.7.4.2). Catalysed by phosphomevalonate kinase: AFUA_5G10680.
6. (R)-5-Diphosphomevalonate <=> Isopentenyl diphosphate. ATP + (R)-5-Diphosphomevalonate <=> ADP + Orthophosphate + Isopentenyl diphosphate + CO2 (R01121, EC 4.1.1.33). Catalysed by diphosphomevalonate decarboxylase: AFUA_4G07130.
7. Isopentenyl diphosphate <=> Dimethylallyl diphosphate (R01123, EC 5.3.3.2). Catalysed by isopentenyl-diphosphate Delta-isomerase: AFUA_6G11160.

Reaction sequence 21
1. Chorismate <=> Anthranilate. Chorismate + Ammonia <=> Anthranilate + Pyruvate + H2O (R00985, EC 4.1.3.27). Catalysed by anthranilate synthase component I: AFUA_6G12580; anthranilate synthase / indole-3-glycerol phosphate synthase / phosphoribosylanthranilate isomerase: AFUA_1G13090. Alternatively: Chorismate + L-Glutamine <=> Anthranilate + Pyruvate + L-Glutamate (R00986, EC 4.1.3.27). Catalysed by anthranilate synthase component I: AFUA_6G12580; anthranilate synthase / indole-3-glycerol phosphate synthase / phosphoribosylanthranilate isomerase: AFUA_1G13090.
2. Anthranilate <=> N-(5-Phospho-D-ribosyl)anthranilate. N-(5-Phospho-D-ribosyl)anthranilate + Diphosphate <=> Anthranilate + 5-Phospho-alpha-D-ribose 1-diphosphate (R01073, EC 2.4.2.18). Catalysed by anthranilate phosphoribosyltransferase: AFUA_4G11980.
3. N-(5-Phospho-D-ribosyl)anthranilate <=> 1-(2-Carboxyphenylamino)-1-deoxy-D-ribulose 5-phosphate (R03509, EC 5.3.1.24). Catalysed by anthranilate synthase / indole-3-glycerol phosphate synthase / phosphoribosylanthranilate isomerase: AFUA_1G13090.
4. 1-(2-Carboxyphenylamino)-1-deoxy-D-ribulose 5-phosphate <=> Indoleglycerol phosphate. 1-(2-Carboxyphenylamino)-1-deoxy-D-ribulose 5-phosphate <=> Indoleglycerol phosphate + CO2 + H2O (R03508, EC 4.1.1.48). Catalysed by anthranilate synthase / indole-3-glycerol phosphate synthase / phosphoribosylanthranilate isomerase: AFUA_1G13090.
5. Indoleglycerol phosphate <=> L-Tryptophan. L-Serine + Indoleglycerol phosphate <=> L-Tryptophan + D-Glyceraldehyde 3-phosphate + H2O (R02722, EC 4.2.1.20). Catalysed by tryptophan synthase: AFUA_2G13250, AFUA_6G13520.

Reaction sequence 22
1. L-Glutamate <=> N-Acetyl-L-glutamate. Acetyl-CoA + L-Glutamate <=> CoA + N-Acetyl-L-glutamate (R00259, EC 2.3.1.1). Catalysed by amino-acid N-acetyltransferase: AFUA_2G11490; glutamate N-acetyltransferase / amino-acid N-acetyltransferase: AFUA_5G08120.
2. N-Acetyl-L-glutamate <=> N-Acetyl-L-glutamate 5-phosphate. ATP + N-Acetyl-L-glutamate <=> ADP + N-Acetyl-L-glutamate 5-phosphate (R02649, EC 2.7.2.8). Catalysed by N-acetyl-gamma-glutamyl-phosphate reductase / acetylglutamate kinase: AFUA_6G02910.
3. N-Acetyl-L-glutamate 5-phosphate <=> N-Acetyl-L-glutamate 5-semialdehyde. N-Acetyl-L-glutamate 5-semialdehyde + Orthophosphate + NADP+ <=> N-Acetyl-L-glutamate 5-phosphate + NADPH + H+ (R03443, EC 1.2.1.38). Catalysed by N-acetyl-gamma-glutamyl-phosphate reductase / acetylglutamate kinase: AFUA_6G02910.
4. N-Acetyl-L-glutamate 5-semialdehyde <=> N-Acetylornithine. N-Acetylornithine + 2-Oxoglutarate <=> N-Acetyl-L-glutamate 5-semialdehyde + L-Glutamate (R02283, EC 2.6.1.11). Catalysed by acetylornithine aminotransferase: AFUA_2G12470.
5. N-Acetylornithine <=> L-Ornithine. N-Acetylornithine + H2O <=> Acetate + L-Ornithine (R00669, EC 3.5.1.16). Catalysed by acetylornithine deacetylase: AFUA_6G06800. Alternatively: N-Acetylornithine + L-Glutamate <=> L-Ornithine + N-Acetyl-L-glutamate (R02282, EC 2.3.1.35). Catalysed by glutamate N-acetyltransferase / amino-acid N-acetyltransferase: AFUA_5G08120.

Reaction sequence 23
1. L-Glutamine <=> Carbamoyl phosphate. 2 ATP + L-Glutamine + HCO3- + H2O <=> 2 ADP + Orthophosphate + L-Glutamate + Carbamoyl phosphate (R00575, EC 6.3.5.5). Catalysed by carbamoyl-phosphate synthase large subunit: AFUA_2G10070; carbamoyl-phosphate synthase small subunit: AFUA_5G06780; carbamoyl-phosphate synthase / aspartate carbamoyltransferase: AFUA_6G11310.
2. Carbamoyl phosphate <=> N-Carbamoyl-L-aspartate. Carbamoyl phosphate + L-Aspartate <=> Orthophosphate + N-Carbamoyl-L-aspartate (R01397, EC 2.1.3.2). Catalysed by carbamoyl-phosphate synthase / aspartate carbamoyltransferase: AFUA_6G11310.
3. N-Carbamoyl-L-aspartate <=> (S)-Dihydroorotate. (S)-Dihydroorotate + H2O <=> N-Carbamoyl-L-aspartate (R01993, EC 3.5.2.3). Catalysed by dihydroorotase: AFUA_8G00850.
4. (S)-Dihydroorotate <=> Orotate. (S)-Dihydroorotate + Quinone <=> Orotate + Hydroquinone (R01868, EC 1.3.5.2). Catalysed by dihydroorotate dehydrogenase: AFUA_2G11010.
5. Orotate + 5-Phospho-alpha-D-ribose 1-diphosphate <=> Orotidine 5'-phosphate. Orotidine 5'-phosphate + Diphosphate <=> Orotate + 5-Phospho-alpha-D-ribose 1-diphosphate (R01870, EC 2.4.2.10). Catalysed by orotate phosphoribosyltransferase: AFUA_2G11290.
6. Orotidine 5'-phosphate <=> UMP. Orotidine 5'-phosphate <=> UMP + CO2 (R00965, EC 4.1.1.23). Catalysed by orotidine-5'-phosphate decarboxylase: AFUA_2G08360.

Reaction sequence 24
1. L-Tyrosine <=> 3-(4-Hydroxyphenyl)pyruvate. L-Tyrosine + 2-Oxoglutarate <=> 3-(4-Hydroxyphenyl)pyruvate + L-Glutamate (R00734, EC 2.6.1.1, 2.6.1.5, 2.6.1.57, 2.6.1.9). Catalysed by histidinol-phosphate aminotransferase: AFUA_1G14090; aromatic amino acid aminotransferase I / 2-aminoadipate transaminase: AFUA_2G13630; aspartate aminotransferase, cytoplasmic: AFUA_1G04160, AFUA_2G09650, AFUA_6G02490; aspartate aminotransferase, mitochondrial: AFUA_4G10410. Alternatively: L-Tyrosine + H2O + Oxygen <=> 3-(4-Hydroxyphenyl)pyruvate + Ammonia + Hydrogen peroxide (R00729, EC 1.4.3.2). Catalysed by L-amino-acid oxidase: AFUA_7G06810.
2. 3-(4-Hydroxyphenyl)pyruvate <=> Homogentisate. 3-(4-Hydroxyphenyl)pyruvate + Oxygen <=> Homogentisate + CO2 (R02521, EC 1.13.11.27). Catalysed by 4-hydroxyphenylpyruvate dioxygenase: AFUA_2G04200, AFUA_4G10620.
3. Homogentisate <=> 4-Maleylacetoacetate. Homogentisate + Oxygen <=> 4-Maleylacetoacetate (R02519, EC 1.13.11.5). Catalysed by homogentisate 1,2-dioxygenase: AFUA_2G04220, AFUA_6G10810.
4. 4-Maleylacetoacetate <=> 4-Fumarylacetoacetate (R03181, EC 5.2.1.2). Catalysed by maleylacetoacetate isomerase: AFUA_2G04240.
5. 4-Fumarylacetoacetate <=> Acetoacetate + Fumarate. Acetoacetate + Fumarate <=> 4-Fumarylacetoacetate + H2O (R01364, EC 3.7.1.2). Catalysed by fumarylacetoacetase: AFUA_2G04230, AFUA_7G05160.

Reaction sequence 25
1. Acetyl-CoA + Oxaloacetate <=> Citrate. Reaction R00351 (AFUA_2G15312, AFUA_5G04230, AFUA_6G03590), as in step 1 of reaction sequence 4.
2. Citrate <=> cis-Aconitate. Reaction R01325 (AFUA_6G12930), as in step 2 of reaction sequence 4.
3. cis-Aconitate <=> Isocitrate. Reaction R01900 (AFUA_6G12930), as in step 2 of reaction sequence 4.
4. Isocitrate <=> Glyoxylate. Isocitrate <=> Succinate + Glyoxylate (R00479, EC 4.1.3.1). Catalysed by isocitrate/methylisocitrate lyase: AFUA_4G13510, AFUA_6G02860.
5. Acetyl-CoA + Glyoxylate <=> (S)-Malate. (S)-Malate + CoA <=> Acetyl-CoA + H2O + Glyoxylate (R00472, EC 2.3.3.9). Catalysed by malate synthase: AFUA_6G03540.
6. (S)-Malate <=> Oxaloacetate. Reaction R00342 (AFUA_6G05210, AFUA_7G05740), as in step 10 of reaction sequence 4.

Reaction sequence 26
1. Propanoyl-CoA <=> Propenoyl-CoA. Propanoyl-CoA + Oxygen <=> Propenoyl-CoA + Hydrogen peroxide (R12356, EC 1.3.3.6). Catalysed by acyl-CoA oxidase: AFUA_7G06090, AFUA_7G06100.
2. Propenoyl-CoA <=> 3-Hydroxypropionyl-CoA. 3-Hydroxypropionyl-CoA <=> Propenoyl-CoA + H2O (R03045, EC 4.2.1.17, 4.2.1.-). Catalysed by enoyl-CoA hydratase: AFUA_2G10920, AFUA_8G01210; multifunctional beta-oxidation protein: AFUA_4G03900.
3. 3-Hydroxypropionyl-CoA <=> 3-Hydroxypropanoate. 3-Hydroxypropanoate + CoA <=> 3-Hydroxypropionyl-CoA + H2O (R03158, EC 3.1.2.4). Catalysed by 3-hydroxyisobutyryl-CoA hydrolase: AFUA_5G12790.
4. 3-Hydroxypropanoate <=> 3-Oxopropanoate. 3-Hydroxypropanoate + NAD+ <=> 3-Oxopropanoate + NADH + H+ (R01608, EC 1.1.1.59). Catalysed by 3-hydroxyisobutyrate/3-hydroxypropionate dehydrogenase: AFUA_3G09470, AFUA_6G11020.
5. 3-Oxopropanoate <=> Acetyl-CoA. 3-Oxopropanoate + CoA + NAD+ <=> Acetyl-CoA + CO2 + NADH + H+ (R00705, EC 1.2.1.18, 1.2.1.27). Catalysed by malonate-semialdehyde dehydrogenase (acetylating) / methylmalonate-semialdehyde dehydrogenase: AFUA_4G12870. Alternatively: 3-Oxopropanoate + CoA + NADP+ <=> Acetyl-CoA + CO2 + NADPH + H+ (R00706, EC 1.2.1.18). Catalysed by malonate-semialdehyde dehydrogenase (acetylating) / methylmalonate-semialdehyde dehydrogenase: AFUA_4G12870.

Reaction sequence 27
1. UDP <=> dUDP. Reaction R02018 (AFUA_4G06690, AFUA_5G12350), as in step 7 of reaction sequence 13.
2. dUDP <=> dUTP. Reaction R02331 (AFUA_5G03490), as in step 8 of reaction sequence 13.
3. dUTP <=> dUMP. dUTP + H2O <=> dUMP + Diphosphate (R02100, EC 3.6.1.23). Catalysed by dUTP diphosphatase: AFUA_1G02890, AFUA_3G14580, AFUA_7G04990.
4. dUMP <=> dTMP. dUMP + 5,10-Methylenetetrahydrofolate <=> Dihydrofolate + dTMP (R02101, EC 2.1.1.45). Catalysed by thymidylate synthase: AFUA_4G04270.
5. dTMP <=> dTDP. ATP + dTMP <=> ADP + dTDP (R02094, EC 2.7.4.9). Catalysed by dTMP kinase: AFUA_5G03460.
6. dTDP <=> dTTP. ATP + dTDP <=> ADP + dTTP (R02093, EC 2.7.4.6). Catalysed by nucleoside-diphosphate kinase: AFUA_5G03490.

Reaction sequence 28 (genes listed for only part of it)
1. Glycine + NAD+ <=> ADP-5-ethyl-4-methylthiazole-2-carboxylate. NAD+ + Glycine + [Protein]-L-cysteine <=> ADP-5-ethyl-4-methylthiazole-2-carboxylate + Nicotinamide + [Protein]-dehydroalanine + 3 H2O (R10685, EC 2.4.2.60). Catalysed by cysteine-dependent adenosine diphosphate thiazole synthase: AFUA_6G08360.
2. ADP-5-ethyl-4-methylthiazole-2-carboxylate <=> 2-(2-Carboxy-4-methylthiazol-5-yl)ethyl phosphate. Reaction R10711. No gene is listed for this step.
3. New starting compound: Pyridoxal phosphate <=> 4-Amino-2-methyl-5-(phosphooxymethyl)pyrimidine. Pyridoxal phosphate + L-Histidine <=> 4-Amino-2-methyl-5-(phosphooxymethyl)pyrimidine (R10686). Catalysed by pyrimidine precursor biosynthesis enzyme: AFUA_5G02470.
4. 4-Amino-2-methyl-5-(phosphooxymethyl)pyrimidine <=> 4-Amino-5-hydroxymethyl-2-methylpyrimidine diphosphate. ATP + 4-Amino-2-methyl-5-(phosphooxymethyl)pyrimidine <=> ADP + 4-Amino-5-hydroxymethyl-2-methylpyrimidine diphosphate (R04509, EC 2.7.4.7). Catalysed by hydroxymethylpyrimidine/phosphomethylpyrimidine kinase / thiaminase: AFUA_2G10740.
5. 4-Amino-5-hydroxymethyl-2-methylpyrimidine diphosphate + 2-(2-Carboxy-4-methylthiazol-5-yl)ethyl phosphate <=> Thiamin monophosphate. 4-Amino-5-hydroxymethyl-2-methylpyrimidine diphosphate + 2-(2-Carboxy-4-methylthiazol-5-yl)ethyl phosphate <=> Thiamin monophosphate + Diphosphate + CO2 (R10712, EC 2.5.1.3). Catalysed by thiamine-phosphate diphosphorylase / hydroxyethylthiazole kinase: AFUA_2G08970.
6. Thiamin monophosphate <=> Thiamine. Thiamin monophosphate + H2O <=> Thiamine + Orthophosphate (R02135, EC 3.1.3.1, 3.1.3.2). Catalysed by alkaline phosphatase: AFUA_2G03110; acid phosphatase: AFUA_1G03570, AFUA_1G16480, AFUA_4G03660, AFUA_5G01330, AFUA_6G11330, AFUA_8G01910; low molecular weight phosphotyrosine protein phosphatase: AFUA_2G01880.
7. Thiamine <=> Thiamin diphosphate. ATP + Thiamine <=> AMP + Thiamin diphosphate (R00619, EC 2.7.6.2). Catalysed by thiamine pyrophosphokinase: AFUA_7G05410.

Reaction sequence 29
1. IMP <=> Xanthosine 5'-phosphate. IMP + NAD+ + H2O <=> Xanthosine 5'-phosphate + NADH + H+ (R01130, EC 1.1.1.205). Catalysed by IMP dehydrogenase: AFUA_2G03610.
2. Xanthosine 5'-phosphate <=> GMP. ATP + Xanthosine 5'-phosphate + Ammonia <=> AMP + Diphosphate + GMP (R01230, EC 6.3.5.2). Catalysed by GMP synthase (glutamine-hydrolysing): AFUA_3G01110. Alternatively: ATP + Xanthosine 5'-phosphate + L-Glutamine + H2O <=> AMP + Diphosphate + GMP + L-Glutamate (R01231, EC 6.3.5.2). Catalysed by GMP synthase (glutamine-hydrolysing): AFUA_3G01110.
3. GMP <=> GDP. ATP + GMP <=> ADP + GDP (R00332, EC 2.7.4.8). Catalysed by guanylate kinase: AFUA_1G08840.
4. GDP <=> GTP. ATP + GDP <=> ADP + GTP (R00330, EC 2.7.4.6). Catalysed by nucleoside-diphosphate kinase: AFUA_5G03490.

Reaction sequence 30
1. UMP <=> UDP. ATP + UMP <=> ADP + UDP (R00158, EC 2.7.4.14). Catalysed by UMP-CMP kinase: AFUA_7G03990.
2. UDP <=> UTP. ATP + UDP <=> ADP + UTP (R00156, EC 2.7.4.6). Catalysed by nucleoside-diphosphate kinase: AFUA_5G03490.
3. UTP <=> CTP. ATP + UTP + Ammonia <=> ADP + Orthophosphate + CTP (R00571, EC 6.3.4.2). Catalysed by CTP synthase: AFUA_7G05210. Alternatively: ATP + UTP + L-Glutamine + H2O <=> ADP + Orthophosphate + CTP + L-Glutamate (R00573, EC 6.3.4.2). Catalysed by CTP synthase: AFUA_7G05210.
4. CTP <=> CDP. ATP + CDP <=> ADP + CTP (R00570, EC 2.7.4.6). Catalysed by nucleoside-diphosphate kinase: AFUA_5G03490.

Reaction sequence 31
1. Tetrahydrofolate <=> 5,10-Methylenetetrahydrofolate. 5,10-Methylenetetrahydrofolate + Glycine + H2O <=> Tetrahydrofolate + L-Serine (R00945, EC 2.1.2.1). Catalysed by glycine hydroxymethyltransferase: AFUA_2G07810, AFUA_3G09320.
2. 5,10-Methylenetetrahydrofolate <=> 5,10-Methenyltetrahydrofolate. 5,10-Methylenetetrahydrofolate + NADP+ <=> 5,10-Methenyltetrahydrofolate + NADPH (R01220, EC 1.5.1.5). Catalysed by methylenetetrahydrofolate dehydrogenase (NADP+) / methenyltetrahydrofolate cyclohydrolase / formyltetrahydrofolate synthetase: AFUA_3G08650. Alternatively: 5,10-Methylenetetrahydrofolate + NAD+ <=> 5,10-Methenyltetrahydrofolate + NADH (R01218, EC 1.5.1.15). Catalysed by methylenetetrahydrofolate dehydrogenase (NAD+): AFUA_8G05330.
3. 5,10-Methenyltetrahydrofolate <=> 10-Formyltetrahydrofolate. 5,10-Methenyltetrahydrofolate + H2O <=> 10-Formyltetrahydrofolate + H+ (R01655, EC 3.5.4.9). Catalysed by methylenetetrahydrofolate dehydrogenase (NADP+) / methenyltetrahydrofolate cyclohydrolase / formyltetrahydrofolate synthetase: AFUA_3G08650.
4. 10-Formyltetrahydrofolate <=> Tetrahydrofolate. Tetrahydrofolate + Formate + ATP <=> ADP + Orthophosphate + 10-Formyltetrahydrofolate (R00943, EC 6.3.4.3). Catalysed by methylenetetrahydrofolate dehydrogenase (NADP+) / methenyltetrahydrofolate cyclohydrolase / formyltetrahydrofolate synthetase: AFUA_3G08650.

Reaction sequence 32
1. Pimeloyl-[acyl-carrier protein] <=> 8-Amino-7-oxononanoate. Pimeloyl-[acyl-carrier protein] + L-Alanine <=> 8-Amino-7-oxononanoate + Acyl-carrier protein + CO2 (R10124, EC 2.3.1.47). Catalysed by 8-amino-7-oxononanoate synthase: AFUA_3G14690, AFUA_6G03640.
2. New starting compound: Pimeloyl-CoA <=> 8-Amino-7-oxononanoate. Pimeloyl-CoA + L-Alanine <=> 8-Amino-7-oxononanoate + CoA + CO2 (R03210, EC 2.3.1.47). Catalysed by 8-amino-7-oxononanoate synthase: AFUA_3G14690, AFUA_6G03640.
3. 8-Amino-7-oxononanoate <=> 7,8-Diaminononanoate. S-Adenosyl-L-methionine + 8-Amino-7-oxononanoate <=> S-Adenosyl-4-methylthio-2-oxobutanoate + 7,8-Diaminononanoate (R03231, EC 2.6.1.62). Catalysed by bifunctional dethiobiotin synthetase / spermidine---8-amino-7-oxononanoate transaminase: AFUA_6G03660.
4. 7,8-Diaminononanoate <=> Dethiobiotin. ATP + 7,8-Diaminononanoate + CO2 <=> ADP + Orthophosphate + Dethiobiotin (R03182, EC 6.3.3.3). Catalysed by bifunctional dethiobiotin synthetase / spermidine---8-amino-7-oxononanoate transaminase: AFUA_6G03660.
5. Dethiobiotin <=> Biotin. Dethiobiotin + Sulfur donor + 2 S-Adenosyl-L-methionine + 2 e- + 2 H+ <=> Biotin + 2 L-Methionine + 2 5'-Deoxyadenosine (R01078, EC 2.8.1.6). Catalysed by biotin synthase: AFUA_6G03670.

Reaction sequence 33
1. Palmitoyl-CoA <=> 3-Dehydrosphinganine. Palmitoyl-CoA + L-Serine <=> 3-Dehydrosphinganine + CoA + CO2 (R01281, EC 2.3.1.50). Catalysed by serine palmitoyltransferase: AFUA_1G11890, AFUA_6G00300, AFUA_6G12390.
2. 3-Dehydrosphinganine <=> Sphinganine. Sphinganine + NADP+ <=> 3-Dehydrosphinganine + NADPH + H+ (R02978, EC 1.1.1.102). Catalysed by 3-dehydrosphinganine reductase: AFUA_1G11150.
3. Sphinganine <=> Dihydroceramide. Acyl-CoA + Sphinganine <=> CoA + Dihydroceramide (R06517, EC 2.3.1.297). Catalysed by very-long-chain ceramide synthase: AFUA_4G06290, AFUA_6G10460.
4. Dihydroceramide <=> N-Acylsphingosine. Dihydroceramide + 2 Ferrocytochrome b5 + Oxygen + 2 H+ <=> N-Acylsphingosine + 2 Ferricytochrome b5 + 2 H2O (R06519, EC 1.14.19.17). Catalysed by sphingolipid 4-desaturase/C4-monooxygenase: AFUA_4G06940.
5. N-Acylsphingosine <=> Sphingosine. N-Acylsphingosine + H2O <=> Fatty acid + Sphingosine (R01494, EC 3.5.1.23). Catalysed by neutral ceramidase: AFUA_1G06470.

Reaction sequence 34
1. D-Galacturonate <=> L-Galactonate. L-Galactonate + NADP+ <=> D-Galacturonate + NADPH + H+ (R07676, EC 1.1.1.365, 1.1.1.-). Catalysed by D-galacturonate reductase: AFUA_3G11930; D-galacturonate reductase: AFUA_2G10220. Alternatively: L-Galactonate + NAD+ <=> D-Galacturonate + NADH + H+ (R10565, EC 1.1.1.-). Catalysed by D-galacturonate reductase: AFUA_3G11930.
2. L-Galactonate <=> 2-Dehydro-3-deoxy-L-galactonate. L-Galactonate <=> 2-Dehydro-3-deoxy-L-galactonate + H2O (R10532, EC 4.2.1.146). Catalysed by L-galactonate dehydratase: AFUA_2G09810.
3. 2-Dehydro-3-deoxy-L-galactonate <=> L-Glyceraldehyde. 2-Dehydro-3-deoxy-L-galactonate <=> Pyruvate + L-Glyceraldehyde (R10550, EC 4.1.2.54). Catalysed by L-threo-3-deoxy-hexylosonate aldolase: AFUA_3G11920.
4. L-Glyceraldehyde <=> Glycerol. L-Glyceraldehyde + NADPH + H+ <=> Glycerol + NADP+ (R10563, EC 1.1.1.372). Catalysed by L-glyceraldehyde reductase: AFUA_6G10260.

Reaction sequence 35
1. (Glc)3 (GlcNAc)2 (Man)9 (Asn)1 <=> (Glc)2 (GlcNAc)2 (Man)9 (Asn)1. H2O + G00009 <=> beta-D-Glucose + G00171 (R05979, EC 3.2.1.106). Catalysed by mannosyl-oligosaccharide glucosidase: AFUA_6G04210.
2. (Glc)2 (GlcNAc)2 (Man)9 (Asn)1 <=> (Glc)1 (GlcNAc)2 (Man)9 (Asn)1. H2O + G00171 <=> D-Glucose + G00010 (R05980, EC 3.2.1.207). Catalysed by mannosyl-oligosaccharide alpha-1,3-glucosidase: AFUA_5G03500.
3. (Glc)1 (GlcNAc)2 (Man)9 (Asn)1 <=> (GlcNAc)2 (Man)9 (Asn)1. H2O + G00010 <=> D-Glucose + G00011 (R05981, EC 3.2.1.207). Catalysed by mannosyl-oligosaccharide alpha-1,3-glucosidase: AFUA_5G03500.
4. (GlcNAc)2 (Man)9 (Asn)1 <=> (GlcNAc)2 (Man)8 (Asn)1. H2O + G00011 <=> D-Mannose + G10694 (R06722, EC 3.2.1.209). Catalysed by endoplasmic reticulum Man9GlcNAc2 1,2-alpha-mannosidase: AFUA_6G06790.
5. (GlcNAc)2 (Man)8 (Asn)1 <=> (GlcNAc)2 (Man)5 (Asn)1. G10694 + 3 H2O <=> G00012 + 3 D-Mannose (R12479, EC 3.2.1.113). Catalysed by mannosyl-oligosaccharide alpha-1,2-mannosidase: AFUA_1G14560, AFUA_4G10070, AFUA_6G12360.

Reaction sequence 36
1. GTP <=> (8S)-3',8-Cyclo-7,8-dihydroguanosine 5'-triphosphate. GTP + S-Adenosyl-L-methionine + Reduced acceptor <=> (8S)-3',8-Cyclo-7,8-dihydroguanosine 5'-triphosphate + 5'-Deoxyadenosine + L-Methionine + Acceptor (R09394, EC 4.1.99.22). Catalysed by GTP 3',8-cyclase: AFUA_1G16380.
2. (8S)-3',8-Cyclo-7,8-dihydroguanosine 5'-triphosphate <=> Precursor Z. (8S)-3',8-Cyclo-7,8-dihydroguanosine 5'-triphosphate + H2O <=> Precursor Z + Diphosphate (R11372, EC 4.6.1.17). Catalysed by cyclic pyranopterin monophosphate synthase: AFUA_1G16370.
3. Precursor Z <=> Molybdopterin. Precursor Z + 2 Thiocarboxy-[sulfur-carrier protein] <=> Molybdopterin + 2 Sulfur-carrier protein (R09395, EC 2.8.1.12). Catalysed by molybdopterin synthase catalytic subunit: AFUA_3G07370.
4. Molybdopterin <=> Adenylated molybdopterin. ATP + Molybdopterin <=> Diphosphate + Adenylated molybdopterin (R09726, EC 2.7.7.75). Catalysed by gephyrin: AFUA_2G15550.
5. Adenylated molybdopterin <=> Molybdoenzyme molybdenum cofactor. Adenylated molybdopterin + Molybdate <=> Molybdoenzyme molybdenum cofactor + AMP + H2O (R09735, EC 2.10.1.1). Catalysed by molybdopterin molybdotransferase: AFUA_3G15170; gephyrin: AFUA_2G15550.

Reaction sequence 37
1. L-Glutamate <=> 4-Aminobutanoate. L-Glutamate <=> 4-Aminobutanoate + CO2 (R00261, EC 4.1.1.15). Catalysed by glutamate decarboxylase: AFUA_3G11120, AFUA_6G13490, AFUA_8G06020.
2. 4-Aminobutanoate <=> Succinate semialdehyde. 4-Aminobutanoate + 2-Oxoglutarate <=> Succinate semialdehyde + L-Glutamate (R01648, EC 2.6.1.19). Catalysed by 4-aminobutyrate aminotransferase / (S)-3-amino-2-methylpropionate transaminase: AFUA_5G06680.
3. Succinate semialdehyde <=> Succinate. Succinate semialdehyde + NAD+ + H2O <=> Succinate + NADH + H+ (R00713, EC 1.2.1.16). Catalysed by succinate-semialdehyde dehydrogenase / glutarate-semialdehyde dehydrogenase: AFUA_3G00110, AFUA_4G08170. Alternatively: Succinate semialdehyde + NADP+ + H2O <=> Succinate + NADPH + H+ (R00714, EC 1.2.1.16, 1.2.1.79). Catalysed by succinate-semialdehyde dehydrogenase / glutarate-semialdehyde dehydrogenase: AFUA_3G00110, AFUA_4G08170.

Reaction sequence 38
1. L-Methionine <=> S-Adenosyl-L-methionine. Orthophosphate + Diphosphate + S-Adenosyl-L-methionine <=> ATP + L-Methionine + H2O (R00177, EC 2.5.1.6). Catalysed by S-adenosylmethionine synthetase: AFUA_1G10630.
2. S-Adenosyl-L-methionine <=> S-Adenosyl-L-homocysteine. S-Adenosyl-L-methionine + DNA cytosine <=> S-Adenosyl-L-homocysteine + 5-Methylcytosine in DNA (R04858, EC 2.1.1.37). Catalysed by DNA (cytosine-5)-methyltransferase 1: AFUA_6G03740.
3. S-Adenosyl-L-homocysteine <=> L-Homocysteine. S-Adenosyl-L-homocysteine + H2O <=> Adenosine + L-Homocysteine (R00192, EC 3.13.2.1). Catalysed by adenosylhomocysteinase: AFUA_1G10130.
4. L-Serine + L-Homocysteine <=> L-Cystathionine. L-Serine + L-Homocysteine <=> L-Cystathionine + H2O (R01290, EC 4.2.1.22). Catalysed by cystathionine beta-synthase: AFUA_2G07620.

Reaction sequence 39
1. IMP <=> N6-(1,2-Dicarboxyethyl)-AMP. GTP + IMP + L-Aspartate <=> GDP + Orthophosphate + N6-(1,2-Dicarboxyethyl)-AMP (R01135, EC 6.3.4.4). Catalysed by adenylosuccinate synthase: AFUA_1G15450.
2. N6-(1,2-Dicarboxyethyl)-AMP <=> AMP. N6-(1,2-Dicarboxyethyl)-AMP <=> Fumarate + AMP (R01083, EC 4.3.2.2). Catalysed by adenylosuccinate lyase: AFUA_2G11940.
3. AMP => ADP. ATP + AMP <=> 2 ADP (R00127, EC 2.7.4.3). Catalysed by adenylate kinase: AFUA_1G07530; adenylate kinase: AFUA_5G05570. Alternatively: Nucleoside triphosphate + AMP <=> NDP + ADP (R00333, EC 2.7.4.10). Catalysed by nucleoside-triphosphate--adenylate kinase: AFUA_1G03420.
4. ADP <=> ATP. ATP + NDP <=> ADP + Nucleoside triphosphate (R00331, EC 2.7.4.6). Catalysed by nucleoside-diphosphate kinase: AFUA_5G03490.

Reaction sequence 40
1. Formaldehyde <=> Glycerone. D-Xylulose 5-phosphate + Formaldehyde <=> D-Glyceraldehyde 3-phosphate + Glycerone (R01440, EC 2.2.1.3). Catalysed by dihydroxyacetone synthase: AFUA_3G02910.
2. Glycerone <=> Glycerone phosphate. ATP + Glycerone <=> ADP + Glycerone phosphate (R01011, EC 2.7.1.29). Catalysed by triose/dihydroxyacetone kinase / FAD-AMP lyase (cyclizing): AFUA_5G12690.
3. Glycerone phosphate <=> D-Fructose 1,6-bisphosphate. Reaction R01068 (AFUA_3G11690, AFUA_5G10290), as in step 4 of reaction sequence 10.
4. D-Fructose 1,6-bisphosphate <=> D-Fructose 6-phosphate. Reaction R00762 (AFUA_4G11310), as in step 8 of reaction sequence 14.

Reaction sequence 41
1. Sulfate <=> Adenylyl sulfate. ATP + Sulfate <=> Diphosphate + Adenylyl sulfate (R00529, EC 2.7.7.4). Catalysed by sulfate adenylyltransferase: AFUA_3G06530.
2. Adenylyl sulfate <=> 3'-Phosphoadenylyl sulfate. ATP + Adenylyl sulfate <=> ADP + 3'-Phosphoadenylyl sulfate (R00509, EC 2.7.1.25). Catalysed by adenylylsulfate kinase: AFUA_1G10820.
3. 3'-Phosphoadenylyl sulfate <=> Sulfite. Thioredoxin + 3'-Phosphoadenylyl sulfate <=> Thioredoxin disulfide + Sulfite + Adenosine 3',5'-bisphosphate (R02021, EC 1.8.4.8). Catalysed by phosphoadenosine phosphosulfate reductase: AFUA_3G06540.
4. Sulfite <=> Hydrogen sulfide. Hydrogen sulfide + 3 NADP+ + 3 H2O <=> Sulfite + 3 NADPH + 3 H+ (R00858, EC 1.8.1.2). Catalysed by sulfite reductase (NADPH) flavoprotein alpha-component: AFUA_6G08920; sulfite reductase (NADPH) hemoprotein beta-component: AFUA_2G15590.

Reaction sequence 42
1. Glycine + Lipoylprotein <=> [Protein]-S8-aminomethyldihydrolipoyllysine + CO2 (R03425, EC 1.4.4.2). Catalysed by glycine cleavage system P protein (glycine dehydrogenase): AFUA_4G03760.
2. [Protein]-S8-aminomethyldihydrolipoyllysine + Tetrahydrofolate <=> Dihydrolipoylprotein + 5,10-Methylenetetrahydrofolate + Ammonia (R04125, EC 2.1.2.10). Catalysed by glycine cleavage system T protein (aminomethyltransferase): AFUA_1G10780.
3. Dihydrolipoylprotein <=> Lipoylprotein. Dihydrolipoylprotein + NAD+ <=> Lipoylprotein + NADH + H+ (R03815, EC 1.8.1.4). Catalysed by dihydrolipoyl dehydrogenase: AFUA_2G02100.
4. From the substrate of step 2: Glycine + Tetrahydrofolate <=> Ammonia + 5,10-Methylenetetrahydrofolate. Glycine + Tetrahydrofolate + NAD+ <=> 5,10-Methylenetetrahydrofolate + Ammonia + CO2 + NADH + H+ (R01221, EC 1.4.1.27). Catalysed by glycine cleavage system P protein (glycine dehydrogenase): AFUA_4G03760; dihydrolipoyl dehydrogenase: AFUA_2G02100; glycine cleavage system T protein (aminomethyltransferase): AFUA_1G10780; glycine cleavage system H protein: AFUA_1G12070.

Reaction sequence 43
1. D-Galactose <=> alpha-D-Galactose (R10619, EC 5.1.3.3). Catalysed by aldose 1-epimerase: AFUA_1G17723, AFUA_3G05740, AFUA_3G13240.
2. alpha-D-Galactose <=> alpha-D-Galactose 1-phosphate. ATP + alpha-D-Galactose <=> ADP + alpha-D-Galactose 1-phosphate (R01092, EC 2.7.1.6). Catalysed by galactokinase: AFUA_3G10300.
3. alpha-D-Galactose 1-phosphate + UDP-glucose <=> UDP-alpha-D-galactose + D-Glucose 1-phosphate. UDP-glucose + alpha-D-Galactose 1-phosphate <=> D-Glucose 1-phosphate + UDP-alpha-D-galactose (R00955, EC 2.7.7.12). Catalysed by UDPglucose--hexose-1-phosphate uridylyltransferase: AFUA_2G11560.
4. UDP-alpha-D-galactose <=> UDP-glucose. UDP-glucose <=> UDP-alpha-D-galactose (R00291, EC 5.1.3.2). Catalysed by UDP-glucose 4-epimerase: AFUA_3G07910, AFUA_4G14090, AFUA_5G10780.

Reaction sequence 44
1. Nitrate <=> Nitrite. Nitrite + NAD+ + H2O <=> Nitrate + NADH + H+ (R00794, EC 1.7.1.1, 1.7.1.2). Catalysed by nitrate reductase (NAD(P)H): AFUA_1G12830, AFUA_5G10420. Alternatively: Nitrite + NADP+ + H2O <=> Nitrate + NADPH + H+ (R00796, EC 1.7.1.2, 1.7.1.3). Catalysed by nitrate reductase (NAD(P)H): AFUA_1G12830, AFUA_5G10420.
2. Nitrite <=> Ammonia. Ammonia + 3 NAD+ + 2 H2O <=> Nitrite + 3 NADH + 3 H+ (R00787, EC 1.7.1.4). Catalysed by nitrite reductase (NAD(P)H): AFUA_1G12840. Alternatively: Ammonia + 3 NADP+ + 2 H2O <=> Nitrite + 3 NADPH + 3 H+ (R00789, EC 1.7.1.4). Catalysed by nitrite reductase (NAD(P)H): AFUA_1G12840.

Reaction sequence 45
1. 3-Methyl-2-oxobutanoic acid + Acetyl-CoA <=> alpha-Isopropylmalate. alpha-Isopropylmalate + CoA <=> Acetyl-CoA + 3-Methyl-2-oxobutanoic acid + H2O (R01213, EC 2.3.3.13). Catalysed by 2-isopropylmalate synthase: AFUA_1G15000.

The pathway described above: Metabolic pathways - Aspergillus fumigatus
KEGG pathway afm01100
